One subsystem of KBase model GCF_001652465.1, a genome-scale metabolic model of Microbacterium aurantiacum: 9 reactions and 7 genes.
The model file names no subsystems; reactions are grouped by the subsystem or pathway that their identifiers have in BiGG, VMH, KEGG or MetaCyc, so a group may be only a fragment of its pathway.

reaction | equation | compartment | EC | gene rule | PMID
Lactose galactohydrolase | H2O + LACT <=> D-Glucose + Galactose | cytosol | 3.2.1.108, 3.2.1.23 | A8L33_RS01000 and A8L33_RS01660 and A8L33_RS01650 and A8L33_RS01735 | -
Maltodextrin glucosidase (maltopentaose) | H2O + Maltopentaose <=> D-Glucose + Maltotetraose | cytosol | - | A8L33_RS03130 | -
Maltodextrin glucosidase (maltohexaose) | H2O + Maltohexaose <=> D-Glucose + Maltopentaose | cytosol | - | A8L33_RS03130 | -
Maltodextrin glucosidase (maltotetraose) | H2O + Maltotetraose <=> D-Glucose + Amylotriose | cytosol | - | A8L33_RS03130 | -
Maltodextrin glucosidase (maltoheptaose) | H2O + Maltoheptaose <=> D-Glucose + Maltohexaose | cytosol | - | A8L33_RS03130 | -
D-Mannitol-1-phosphate:NAD+ 5-oxidoreductase | NAD + D-mannitol-1-phosphate <=> NADH + H+ + D-fructose-6-phosphate | cytosol | 1.1.1.17 | A8L33_RS07245 | -
Glycolate oxidase | Glycolate + Ubiquinone-8 <=> Glyoxalate + Ubiquinol-8 | cytosol | - | A8L33_RS06935 | -
Glycolate oxidase | Glycolate + Menaquinone 8 => Glyoxalate + Menaquinol 8 | cytosol | - | A8L33_RS06935 | -
Glycolate oxidase | Glycolate + 2-Demethylmenaquinone 8 => Glyoxalate + 2-Demethylmenaquinol 8 | cytosol | - | A8L33_RS06935 | -

Genes: A8L33_RS03130, A8L33_RS01000, A8L33_RS01660, A8L33_RS01650, A8L33_RS01735, A8L33_RS07245, A8L33_RS06935

Subsystem: Alternate Carbon Metabolism